One subsystem of KBase model GCF_000007905.1, a genome-scale metabolic model of Helicobacter hepaticus ATCC 51449: 7 reactions and 3 genes.
The model file names no subsystems; reactions are grouped by the subsystem or pathway that their identifiers have in BiGG, VMH, KEGG or MetaCyc, so a group may be only a fragment of its pathway.

- H2O + Bactoprenyl diphosphate -> Phosphate + 2 H+ + Undecaprenylphosphate in the cytosol. Undecaprenyl-diphosphate phosphohydrolase (EC 3.6.1.27), no gene assigned.
- Undecaprenylphosphate + UDPMurAc(oyl-L-Ala-D-gamma-Glu-L-Lys-D-Ala-D-Ala) <-> UMP + MurAc(oyl-L-Ala-D-gamma-Glu-L-Lys-D-Ala-D-Ala)-diphospho- undecaprenol in the cytosol. UDPMurAc(oyl-L-Ala-D-gamma-Glu-L-Lys-D-Ala-D-Ala):undecaprenyl-phosphate phospho-N-acetylmuramoyl-pentapeptide-transferase (EC 2.7.8.13), encoded by HH_RS05665.
- Undecaprenylphosphate + UDP-N-acetylmuramoyl-L-alanyl-D-glutamyl-6-carboxy-L-lysyl-D-alanyl- D-alanine <-> UMP + Undecaprenyl-diphospho-N-acetylmuramoyl-L-alanyl-D-glutamyl-meso-2-6-diaminopimeloyl-D-alanyl-D-alanine in the cytosol. UDP-N-acetylmuramoyl-L-alanyl-gamma-D-glutamyl-meso-2,6-diaminopimeloyl-D-alanyl-D-alanine:undecaprenyl-phosphate phospho-N-acetylmuramoyl-pentapeptide-transferase (EC 2.7.8.13), encoded by HH_RS05665.
- UDP-N-acetylglucosamine + Undecaprenyl-diphospho-N-acetylmuramoyl-L-alanyl-D-glutamyl-meso-2-6-diaminopimeloyl-D-alanyl-D-alanine <-> UDP + Undecaprenyl-diphospho-N-acetylmuramoyl--N-acetylglucosamine-L-ala-D-glu-meso-2-6-diaminopimeloyl-D-ala-D-ala in the cytosol. UDP-N-acetyl-D-glucosamine:undecaprenyl-diphospho-N-acetylmuramoyl-L-alanyl-gamma-D-glutamyl-meso-2,6-diaminopimeloyl-D-alanyl-D-alanine 4-beta-N-acetylglucosaminlytransferase (EC 2.4.1.227), encoded by HH_RS04550.
- ATP + NH3 + Undecaprenyl-diphospho-N-acetylmuramoyl--N-acetylglucosamine-L-ala-D-glu-meso-2-6-diaminopimeloyl-D-ala-D-ala -> ADP + Phosphate + H+ + Undecaprenyl-diphospho-N-acetylmuramoyl-(N-acetylglucosamine)-L-alanyl-D-glutaminyl-meso-2,6-diaminopimeloyl-D-alanyl-D-alanine in the cytosol. Undecaprenyl-diphospho-N-acetylmuramoyl-(N-acetylglucosamine)- (EC 6.3.1.2), encoded by HH_RS02780.
- UDP-N-acetylglucosamine + MurAc(oyl-L-Ala-D-gamma-Glu-L-Lys-D-Ala-D-Ala)-diphospho- undecaprenol <-> UDP + Undecaprenyl-diphospho-N-acetylmuramoyl-(N-acetylglucosamine)-L-alanyl-gamma-D-glutamyl-L-lysyl-D-alanyl-D-alanine in the cytosol. UDP-N-acetyl-D-glucosamine:N-acetyl-alpha-D-muramyl(oyl-L-Ala-gamma-D-Glu-L-Lys-D-Ala-D-Ala)-diphosphoundecaprenol 4-beta-N-acetylglucosaminlytransferase (EC 2.4.1.227), encoded by HH_RS04550.
- ATP + NH3 + Undecaprenyl-diphospho-N-acetylmuramoyl-(N-acetylglucosamine)-L-alanyl-gamma-D-glutamyl-L-lysyl-D-alanyl-D-alanine -> ADP + Phosphate + H+ + Undecaprenyl-diphospho-N-acetylmuramoyl-(N-acetylglucosamine)-L-alanyl-D-isoglutaminyl-L-lysyl-D-alanyl-D-alanine in the cytosol. Undecaprenyl-diphospho-N-acetylmuramoyl-(N-acetylglucosamine)-L-alanyl-gamma-D-glutamyl-L-lysyl-D-alanyl-D-alanine:ammonia ligase (ADP-forming) (EC 6.3.5.-), encoded by HH_RS02780.

Genes: HH_RS04550, HH_RS05665, HH_RS02780

Subsystem: Peptidoglycan biosynthesis